bsubtilis (hollowjellyfish0405/GEM-Analysis-gapseq-AlphaGEM-Zebrafish): NAD phosphorylation and transhydrogenation
Organism: an organism or community that the file does not name
6 reactions and 2 genes.

- ATP + NAD -> H+ + ADP + NADP in the cytosol. ATP:NAD+ 2'-phosphotransferase (EC 2.7.1.23), encoded by sp_O31612_O31612 or sp_O34934_O34934.
- NAD + GTP -> H+ + NADP + GDP in the cytosol. NAD kinase (GTP) (EC 2.7.1.23), encoded by sp_O31612_O31612 or sp_O34934_O34934.
- NAD + dATP -> H+ + NADP + dADP in the cytosol. NAD kinase (dATP) (EC 2.7.1.23), encoded by sp_O31612_O31612 or sp_O34934_O34934.
- NAD + dGTP -> H+ + NADP + dGDP in the cytosol. NAD kinase (dGTP) (EC 2.7.1.23), encoded by sp_O31612_O31612 or sp_O34934_O34934.
- NAD + dCTP -> H+ + NADP + dCDP in the cytosol. NAD kinase (dCTP) (EC 2.7.1.23), encoded by sp_O31612_O31612 or sp_O34934_O34934.
- NAD + TTP -> H+ + NADP + dTDP in the cytosol. NAD kinase (dTTP) (EC 2.7.1.23), encoded by sp_O31612_O31612 or sp_O34934_O34934.

Genes: sp_O31612_O31612, sp_O34934_O34934